Starch and sucrose metabolism in Salmonella enterica subsp enterica serovar Agona str 63 H 87
Subsystem of AGORA2 Salmonella enterica subsp enterica serovar Agona str 63 H 87, a genome-scale metabolic model of Salmonella enterica subsp enterica serovar Agona str 63 H 87, version 2.01. It holds 24 reactions and 27 genes.

1. Amylomaltase (maltotriose), EC 2.4.1.25
   Maltose + maltotriose -> D-glucose + Maltotetraose  (cytosol)
   Genes: SA63_RS08120

2. beta-glucosidase (methyl-alpha-D-glucoside), EC 3.2.1.21
   H2O + alpha-Methyl-D-glucoside <-> D-glucose + methanol  (cytosol)
   Genes: WP_000871527.1 or SA63_RS13305

3. beta-glucosidase, EC 3.2.1.21
   H2O + beta-Methylglucoside <-> D-glucose + methanol  (cytosol)
   Genes: SA63_RS13305 or WP_000871527.1

4. Sucrose:sucrose 1F-beta-D-fructosyltransferase
   2 Sucrose <-> 1F-beta-D-Fructosylsucrose + D-glucose  (cytosol)
   Genes: SA63_RS14295 or WP_000191407.1

5. Amylomaltase (maltotetraose), EC 2.4.1.25
   Maltose + Maltotetraose -> D-glucose + maltopentaose  (cytosol)
   Genes: SA63_RS08120

6. Amylomaltase (maltopentaose), EC 2.4.1.25
   Maltose + maltopentaose -> D-glucose + Maltohexaose  (cytosol)
   Genes: SA63_RS08120

7. Amylomaltase (maltohexaose), EC 2.4.1.25
   Maltose + Maltohexaose -> D-glucose + maltoheptaose  (cytosol)
   Genes: SA63_RS08120

8. Maltodextrin phosphorylase (maltoheptaose), EC 2.4.1.1
   maltoheptaose + phosphate <-> D-Glucose 1-phosphate + Maltohexaose  (cytosol)
   Genes: WP_000082241.1 or SA63_RS08125

9. 3 phospho D glyceroyl phosphate alpha D glucose 1 phosphate 6 phosphotransferase
   3-Phospho-D-glyceroyl phosphate + D-Glucose 1-phosphate <-> 3-Phospho-D-glycerate + Alpha-D-Glucose 1,6-bisphosphate  (cytosol)
   Genes: SA63_RS19215

10. Glucose-1-phosphate cytidylyltransferase (EC 2.7.7.33)
   CTP + D-Glucose 1-phosphate + H+ <-> CDPglucose + Diphosphate  (cytosol)
   Genes: SA63_RS16865 or WP_000648785.1

11. Maltodextrin phosphorylase (maltopentaose), EC 2.4.1.1
   maltopentaose + phosphate <-> D-Glucose 1-phosphate + Maltotetraose  (cytosol)
   Genes: WP_000082241.1 or SA63_RS08125

12. Maltodextrin phosphorylase (maltohexaose), EC 2.4.1.1
   Maltohexaose + phosphate <-> D-Glucose 1-phosphate + maltopentaose  (cytosol)
   Genes: WP_000082241.1 or SA63_RS08125

13. 1,4-beta-D-Glucan glucohydrolase, EC 3.2.1.21
   cellobiose + H2O -> 2 D-glucose  (cytosol)
   Genes: WP_000871527.1 or SA63_RS13305

14. beta-glucoside kinase, cellobiose kinase
   ATP + cellobiose -> 6-Phospho-beta-D-glucosyl-(1,4)-D-glucose + ADP + H+  (cytosol)
   Genes: WP_001257320.1 or SA63_RS15305

15. glycogen synthase (ADPGlc), EC 2.4.1.21
   ADP alpha-D-glucoside(2-) -> ADP + Glycogen + H+  (cytosol)
   Genes: SA63_RS08220

16. glycogen phosphorylase
   Glycogen + phosphate -> D-Glucose 1-phosphate  (cytosol)
   Genes: (SA63_RS08125 or WP_000082241.1) or (SA63_RS08215 or WP_000993424.1)

17. Alpha-Glucosidase, EC 3.2.1.20
   H2O + Maltose -> 2 D-glucose  (cytosol)
   Genes: WP_000107277.1 or SA63_RS05495

18. maltose-6-phosphate hydrolase, EC 3.2.1.122
   H2O + Maltose 6-phosphate -> D-Glucose 6-phosphate + D-glucose  (cytosol)

19. alpha,alpha-trehalose-phosphate synthase (UDP-forming), EC 2.4.1.15
   D-Glucose 6-phosphate + UDPglucose -> H+ + alpha,alpha-Trehalose 6-phosphate + UDP  (cytosol)
   Genes: SA63_RS17570

20. trehalose-6-phosphate hydrolase, EC 3.2.1.93
   H2O + alpha,alpha-Trehalose 6-phosphate -> D-Glucose 6-phosphate + D-glucose  (cytosol)
   Genes: SA63_RS13905

21. trehalose-phosphatase, EC 3.1.3.12
   H2O + alpha,alpha-Trehalose 6-phosphate -> phosphate + Trehalose  (cytosol)
   Genes: SA63_RS17565

22. Alpha, Alpha-Trehalase, EC 3.2.1.28
   H2O + Trehalose -> 2 D-glucose  (cytosol)
   Genes: (SA63_RS10765 or WP_000612835.1 or WP_000934254.1) or SA63_RS21025

23. maltose O-acetyltransferase, EC 2.3.1.79
   Acetyl-CoA + Maltose <-> Acetyl-maltose + CoA  (cytosol)
   Genes: WP_001278793.1 or SA63_RS05150

24. UDPglucose Pyrophosphohydrolase, EC 3.6.1.45, 3.6.1.8, 3.6.1.9
   H2O + UDPglucose -> D-Glucose 1-phosphate + 2 H+ + UMP  (cytosol)
   Genes: SA63_RS05040